Ascorbate and aldarate metabolism in Lacticaseibacillus paracasei subsp. paracasei Lpp46
Subsystem of Lactobacillus paracasei subsp. paracasei Lpp46 (Tjmoutinho/Lactobacillus), a genome-scale metabolic model of Lacticaseibacillus paracasei subsp. paracasei Lpp46. It holds 3 reactions and 3 genes.
The model file names no subsystems; reactions are grouped by the subsystem or pathway that their identifiers have in BiGG, VMH, KEGG or MetaCyc, so a group may be only a fragment of its pathway.

1. galactarate hydro-lyase (5-dehydro-4-deoxy-D-glucarate-forming), EC 4.2.1.42
   D-Mucic acid -> H2O + 5-Dehydro-4-deoxy-D-glucarate  (cytosol)
   Genes: 1256222_._3_._peg_._1471

2. L-ascorbate 6-phosphate lactonase, EC 3.1.1.-
   H2O + L-Ascorbate 6-phosphate -> 3-keto-L-gulonate-6-phosphate  (cytosol)
   Genes: 1256222_._3_._peg_._150

3. rxn07493, EC 2.7.7.-, 2.7.7.69
   Phosphate + H+ + GDP-L-galactose <-> GDP + L-Galactose 1-phosphate  (cytosol)
   Genes: 1256222_._3_._peg_._1009

Genes: 1256222_._3_._peg_._1471, 1256222_._3_._peg_._150, 1256222_._3_._peg_._1009